A KEGG organism pathway
Organism: Alteromonas mediterranea 615 (Prokaryotes > Bacteria > other Gammaproteobacteria > Alteromonas)
Derived from the reference map by orthology, which does not show that the pathway is active here.

Reactions:
  1,2-Dichloroethane => 2-Chloroethanol. 1,2-Dichloroethane + H2O <=> 2-Chloroethanol + Hydrochloric acid (R05284, EC 3.8.1.5). Catalysed by haloalkane dehalogenase: I633_09070.
  2-Chloroethanol => Chloroacetaldehyde. 2-Chloroethanol + 2 Ferricytochrome c <=> Chloroacetaldehyde + 2 Ferrocytochrome c + 2 H+ (R05285, EC 1.1.2.8). Catalysed by alcohol dehydrogenase (cytochrome c): I633_16975.
  Chloroacetaldehyde => Chloroacetic acid. Chloroacetaldehyde + NAD+ + H2O <=> Chloroacetic acid + NADH + H+ (R05286, EC 1.2.1.3). Catalysed by aldehyde dehydrogenase (NAD+): I633_02675.
  Chloroacetic acid => Glycolate. Chloroacetic acid + H2O <=> Glycolate + Hydrochloric acid (R05287, EC 3.8.1.2). Catalysed by 2-haloacid dehalogenase: I633_08925, I633_01805.
  trans-1,3-Dichloropropene => trans-3-Chloro-2-propene-1-ol. trans-1,3-Dichloropropene + H2O <=> trans-3-Chloro-2-propene-1-ol + Hydrochloric acid (R05367, EC 3.8.1.5). Catalysed by haloalkane dehalogenase: I633_09070.
  trans-3-Chloro-2-propene-1-ol => trans-3-Chloroallyl aldehyde. trans-3-Chloro-2-propene-1-ol + NAD+ <=> trans-3-Chloroallyl aldehyde + NADH + H+ (R05233, EC 1.1.1.1). Catalysed by S-(hydroxymethyl)glutathione dehydrogenase / alcohol dehydrogenase: I633_15960.
  trans-3-Chloroallyl aldehyde => trans-3-Chloroacrylic acid. trans-3-Chloroallyl aldehyde + H2O <=> trans-3-Chloroacrylic acid + 2 H+ (R05237, EC 1.2.1.3). Catalysed by aldehyde dehydrogenase (NAD+): I633_02675.
  cis-1,3-Dichloropropene => cis-3-Chloro-2-propene-1-ol. cis-1,3-Dichloropropene + H2O <=> cis-3-Chloro-2-propene-1-ol + Hydrochloric acid (R05368, EC 3.8.1.5). Catalysed by haloalkane dehalogenase: I633_09070.
  cis-3-Chloro-2-propene-1-ol => cis-3-Chloroallyl aldehyde. cis-3-Chloro-2-propene-1-ol + NAD+ <=> cis-3-Chloroallyl aldehyde + NADH + H+ (R05234, EC 1.1.1.1). Catalysed by S-(hydroxymethyl)glutathione dehydrogenase / alcohol dehydrogenase: I633_15960.
  cis-3-Chloroallyl aldehyde => cis-3-Chloroacrylic acid. cis-3-Chloroallyl aldehyde + H2O <=> cis-3-Chloroacrylic acid + 2 H+ (R05238, EC 1.2.1.3). Catalysed by aldehyde dehydrogenase (NAD+): I633_02675.

The pathway described above: Chloroalkane and chloroalkene degradation - Alteromonas mediterranea 615
KEGG pathway amh00625
Class: Metabolism > Xenobiotics biodegradation and metabolism
